Pentose phosphate pathway in Sarcina nov ERR1022347
Subsystem of AGORA2 Sarcina nov ERR1022347, a genome-scale metabolic model of Sarcina nov ERR1022347, version 2.01. It holds 14 reactions and 14 genes.

1. Deoxyribokinase (DRBK), EC 2.7.1.15
   ATP + 2-deoxy-D-ribose -> 2-deoxy-D-ribose 5-phosphate(2-) + ADP + proton  (cytosol)
   Genes: ERR1022347.contigs.RAST.CDS.1147

2. 2-Deoxy-D-ribose-5-phosphate acetaldehyde-lyase (DRPAr), EC 4.1.2.4
   2-deoxy-D-ribose 5-phosphate(2-) <-> Acetaldehyde + Glyceraldehyde 3-phosphate  (cytosol)
   Genes: ERR1022347.contigs.RAST.CDS.1572

3. 2-dehydro-3-deoxy-D-gluconate-6-phosphate (EDA_R), EC 4.1.2.14
   2-Dehydro-3-deoxy-D-gluconate 6-phosphate <-> Glyceraldehyde 3-phosphate + Pyruvate  (cytosol)
   Genes: ERR1022347.contigs.RAST.CDS.474 and ERR1022347.contigs.RAST.CDS.474

4. Transaldolase (TALA), EC 2.2.1.2
   Glyceraldehyde 3-phosphate + Sedoheptulose 7-phosphate <-> D-Erythrose 4-phosphate + D-Fructose 6-phosphate  (cytosol)
   Genes: ERR1022347.contigs.RAST.CDS.2851

5. Sedoheptulose 1,7-bisphosphate D-glyceraldehyde-3-phosphate-lyase (FBA3), EC 4.1.2.13
   Sedoheptulose 1,7-bisphosphate <-> Dihydroxyacetone phosphate + D-Erythrose 4-phosphate  (cytosol)
   Genes: ERR1022347.contigs.RAST.CDS.1860

6. Transketolase (TKT2), EC 2.2.1.1
   D-Erythrose 4-phosphate + D-xylulose 5-phosphate(2-) <-> D-Fructose 6-phosphate + Glyceraldehyde 3-phosphate  (cytosol)
   Genes: ERR1022347.contigs.RAST.CDS.989 or ERR1022347.contigs.RAST.CDS.990

7. Transketolase (TKT1), EC 2.2.1.1
   alpha-D-Ribose 5-phosphate + D-xylulose 5-phosphate(2-) <-> Glyceraldehyde 3-phosphate + Sedoheptulose 7-phosphate  (cytosol)
   Genes: ERR1022347.contigs.RAST.CDS.989 or ERR1022347.contigs.RAST.CDS.990

8. ATPSedoheptulose 7-phosphate 1-phosphotransferase (PFK_3), EC 2.7.1.11
   ATP + Sedoheptulose 7-phosphate -> ADP + proton + Sedoheptulose 1,7-bisphosphate  (cytosol)
   Genes: ERR1022347.contigs.RAST.CDS.2188 or ERR1022347.contigs.RAST.CDS.935

9. 2-Deoxy-D-Ribose 1-Phosphate 1, 5-Phosphomutase Ec:5.4.2.7 (r0570)
   2-Deoxy-D-ribose 1-phosphate <-> 2-deoxy-D-ribose 5-phosphate(2-)  (cytosol)
   Genes: ERR1022347.contigs.RAST.CDS.895

10. Phosphopentomutase (PPM), EC 5.4.2.-, 5.4.2.2, 5.4.2.7
   alpha-D-Ribose 1-phosphate <-> alpha-D-Ribose 5-phosphate  (cytosol)
   Genes: ERR1022347.contigs.RAST.CDS.895

11. Phosphoribosylpyrophosphate Synthetase (PRPPS), EC 2.7.6.1
   ATP + alpha-D-Ribose 5-phosphate <-> AMP + proton + 5-Phospho-alpha-D-ribose 1-diphosphate  (cytosol)
   Genes: ERR1022347.contigs.RAST.CDS.638 or ERR1022347.contigs.RAST.CDS.2060

12. Ribose-5-Phosphate Isomerase (RPI), EC 5.3.1.6
   alpha-D-Ribose 5-phosphate <-> D-ribulose 5-phosphate(2-)  (cytosol)
   Genes: ERR1022347.contigs.RAST.CDS.1717

13. Ribulose 5-Phosphate 3-Epimerase (RPE), EC 5.1.3.1
   D-ribulose 5-phosphate(2-) <-> D-xylulose 5-phosphate(2-)  (cytosol)
   Genes: ERR1022347.contigs.RAST.CDS.1253

14. Ribokinase (RBK), EC 2.7.1.15
   ATP + D-ribose -> ADP + proton + alpha-D-Ribose 5-phosphate  (cytosol)
   Genes: ERR1022347.contigs.RAST.CDS.1147

Genes: ERR1022347.contigs.RAST.CDS.1147, ERR1022347.contigs.RAST.CDS.1572, ERR1022347.contigs.RAST.CDS.474, ERR1022347.contigs.RAST.CDS.1860, ERR1022347.contigs.RAST.CDS.2188, ERR1022347.contigs.RAST.CDS.935, ERR1022347.contigs.RAST.CDS.895, ERR1022347.contigs.RAST.CDS.638, ERR1022347.contigs.RAST.CDS.2060, ERR1022347.contigs.RAST.CDS.1253, ERR1022347.contigs.RAST.CDS.1717, ERR1022347.contigs.RAST.CDS.2851, ERR1022347.contigs.RAST.CDS.989, ERR1022347.contigs.RAST.CDS.990